One subsystem of SRR9274813.asm1 (Gibbons-Lab/2021_microbiome_course_data), a genome-scale metabolic model of an organism or community that the file does not name: 11 reactions and 5 genes.
The model file names no subsystems; reactions are grouped by the subsystem or pathway that their identifiers have in BiGG, VMH, KEGG or MetaCyc, so a group may be only a fragment of its pathway.

1. N-Acetylneuraminate pyruvate-lyase, EC 2.5.1.56
   N-Acetyl-D-mannosamine + H2O + Phosphoenolpyruvate <-> N-Acetylneuraminate + Phosphate  (cytosol)
   Rhea 19273, 19274; KEGG R01804; MetaNetX MNXR95297

2. Murein polymerizing transglycosylase
   2 Undecaprenyl-diphospho-N-acetylmuramoyl-(N-acetylglucosamine)-L-ala-D-glu-meso-2,6-diaminopimeloyl-D-ala-D-ala [cytosol] -> 2 H+ [cytosol] + Two linked disacharide pentapeptide murein units (uncrosslinked, middle of chain) [periplasm] + 2 Undecaprenyl diphosphate [cytosol]
   Genes: k141_39_104 or k141_39_109 or k141_41_169 or k141_4_25 or (k141_39_109 and k141_41_169) or (k141_39_109 and k141_4_25)
   MetaNetX MNXR143249

3. Murein crosslinking transpeptidase 1A:(A2pm->D-ala) (periplasm)
   Two linked disacharide pentapeptide murein units (uncrosslinked, middle of chain) -> D-Alanine + Two disacharide linked murein units, pentapeptide crosslinked tetrapeptide (A2pm->D-ala) (middle of chain)  (periplasm)
   Genes: k141_39_104 or k141_41_169 or k141_41_49 or k141_4_25 or (k141_41_49 and k141_4_25)
   MetaNetX MNXR101426

4. Murein L,D-carboxypeptidase (murein5px4p) (periplasm), EC 3.4.17.13
   H2O + Two disacharide linked murein units, pentapeptide crosslinked tetrapeptide (A2pm->D-ala) (middle of chain) -> D-Alanyl-D-alanine + Two disacharide linked murein units, tripeptide crosslinked tetrapeptide (A2pm->D-ala) (middle of chain)  (periplasm)
   MetaNetX MNXR143237

5. Murein crosslinking transpeptidase 1B:(A2pm->A2pm) (periplasm)
   Two linked disacharide pentapeptide murein units (uncrosslinked, middle of chain) -> D-Alanyl-D-alanine + Two disacharide linked murein units, pentapeptide corsslinked tripeptide (A2pm->A2pm) (middle of chain)  (periplasm)
   Genes: k141_41_169 or k141_41_49 or k141_4_25
   MetaNetX MNXR143204

6. Murein L,D-carboxypeptidase (murein5px3p) (periplasm), EC 3.4.17.13
   H2O + Two disacharide linked murein units, pentapeptide corsslinked tripeptide (A2pm->A2pm) (middle of chain) -> D-Alanyl-D-alanine + Two disacharide linked murein units, tripeptide crosslinked tripeptide (A2pm->A2pm) (middle of chain)  (periplasm)
   MetaNetX MNXR143241

7. Murein D,D-carboxypeptidase (murein5p5p) (periplasm), EC 3.4.16.4
   H2O + Two linked disacharide pentapeptide murein units (uncrosslinked, middle of chain) -> D-Alanine + Two linked disacharide pentapeptide and tetrapeptide murein units (uncrosslinked, middle of chain)  (periplasm)
   MetaNetX MNXR101431

8. Murein D,D-carboxypeptidase (murein5p4p) (periplasm), EC 3.4.16.4
   H2O + Two linked disacharide pentapeptide and tetrapeptide murein units (uncrosslinked, middle of chain) -> D-Alanine + Two linked disacharide tetrapeptide murein units (uncrosslinked, middle of chain)  (periplasm)
   MetaNetX MNXR143208

9. Murein L,D-carboxypeptidase (murein5p5p) (periplasm), EC 3.4.17.13
   H2O + Two linked disacharide pentapeptide murein units (uncrosslinked, middle of chain) -> D-Alanyl-D-alanine + Two linked disacharide pentapeptide and tripeptide murein units (uncrosslinked, middle of chain)  (periplasm)
   MetaNetX MNXR143239

10. Murein D,D-carboxypeptidase (murein5p3p) (periplasm), EC 3.4.16.4
   H2O + Two linked disacharide pentapeptide and tripeptide murein units (uncrosslinked, middle of chain) -> D-Alanine + Two linked disacharide tetrapeptide and tripeptide murein units (uncrosslinked, middle of chain)  (periplasm)
   MetaNetX MNXR143209

11. Murein L,D-carboxypeptidase (murein4p3p) (periplasm), EC 3.4.17.13
   H2O + Two linked disacharide tetrapeptide and tripeptide murein units (uncrosslinked, middle of chain) -> D-Alanine + Two linked disacharide tripeptide murein units (uncrosslinked, middle of chain)  (periplasm)
   MetaNetX MNXR143240

Genes: k141_39_104, k141_41_169, k141_41_49, k141_4_25, k141_39_109

Subsystem: Murein Biosynthesis